Pathway: Galactose metabolism - Achromobacter sp. E1
KEGG pathway achm00052
Organism: Achromobacter sp. E1 (Prokaryotes > Bacteria > Betaproteobacteria > Achromobacter)
Derived from the reference map by orthology, which does not show that the pathway is active here.
Only part of this genome's gene assignments is listed here.
Class: Metabolism > Carbohydrate metabolism

Reactions
  D-Galactonate => 2-Dehydro-3-deoxy-D-galactonate. D-Galactonate <=> 2-Dehydro-3-deoxy-D-galactonate + H2O (R03033, EC 4.2.1.6). Catalysed by galactonate dehydratase: dgoD (V6V88_24590).
  D-Glucose 1-phosphate <=> UDP-glucose. UTP + D-Glucose 1-phosphate <=> Diphosphate + UDP-glucose (R00289, EC 2.7.7.9). Catalysed by UTP--glucose-1-phosphate uridylyltransferase: galU (V6V88_04825), galU (V6V88_19025).
  D-Glucose 1-phosphate <=> alpha-D-Glucose 6-phosphate (R00959, EC 5.4.2.2). Catalysed by phosphomannomutase / phosphoglucomutase: V6V88_23600.

Modules complete in this genome
  Galactonate degradation, De Ley-Doudoroff pathway, galactonate => glycerate-3P (M00552)
